One subsystem of Arabidopsis_thaliana_SEED_model (dengxiao01/model_contorl), a genome-scale metabolic model of Arabidopsis thaliana: 3 reactions and 2 genes.
The model file names no subsystems; reactions are grouped by the subsystem or pathway that their identifiers have in BiGG, VMH, KEGG or MetaCyc, so a group may be only a fragment of its pathway.

- L-Cysteine + -Cys- <-> L-Alanine + 3-disulfanylalanine residue in the cytosol_0. IscS (EC 2.8.1.7), encoded by NFS1 [AT5G65720.1].
- L-Cysteine + -Cys- <-> L-Alanine + 3-disulfanylalanine residue in the stroma_0. IscS (EC 2.8.1.7), encoded by CPNIFS [AT1G08490.1].
- L-Cysteine + -Cys- <-> L-Alanine + 3-disulfanylalanine residue in the mitochondria_0. IscS (EC 2.8.1.7), encoded by NFS1 [AT5G65720.1].

Subsystem: molybdenum cofactor biosynthesis